A KEGG organism pathway
Organism: Amycolatopsis mediterranei RB (Prokaryotes > Bacteria > Actinomycetota > Amycolatopsis) (part 2 of 3)
Derived from the reference map by orthology, which does not show that the pathway is active here.

[Further reactions]
- Propanoyl-CoA <=> (S)-Methylmalonyl-CoA. ATP + Propanoyl-CoA + HCO3- <=> ADP + Orthophosphate + (S)-Methylmalonyl-CoA (R01859, EC 6.4.1.3). Catalysed by propionyl-CoA carboxylase beta subunit: B737_3330; acetyl-CoA/propionyl-CoA/long-chain acyl-CoA carboxylase, biotin carboxylase, biotin carboxyl carrier protein: B737_0932; propionyl-CoA/long-chain acyl-CoA carboxylase carboxyl transferase subunit: B737_0944; acyl-CoA carboxylase epsilon subunit: B737_0942.
- (S)-Methylmalonyl-CoA <=> (R)-Methylmalonyl-CoA. (R)-Methylmalonyl-CoA <=> (S)-Methylmalonyl-CoA (R02765, EC 5.1.99.1). Catalysed by methylmalonyl-CoA/ethylmalonyl-CoA epimerase: mce (B737_1568).
- (R)-Methylmalonyl-CoA <=> Succinyl-CoA (R00833, EC 5.4.99.2). Catalysed by methylmalonyl-CoA mutase: B737_0911, B737_0912.
- (3S)-Citramalyl-CoA <=> Acetyl-CoA + Pyruvate (R00237, EC 4.1.3.25). Catalysed by malyl-CoA/(S)-citramalyl-CoA lyase: citE.
- (2S)-Ethylmalonyl-CoA <=> (2R)-Ethylmalonyl-CoA (R09979, EC 5.1.99.1). Catalysed by methylmalonyl-CoA/ethylmalonyl-CoA epimerase: mce.
- (2R)-Ethylmalonyl-CoA <=> (2S)-Methylsuccinyl-CoA (R09292, EC 5.4.99.63). Catalysed by ethylmalonyl-CoA mutase: B737_7643.
- L-Lysine <=> D-Lysine (R00460, EC 5.1.1.10). Catalysed by amino-acid racemase: B737_7591.
- Glycine <=> L-Serine. 5,10-Methylenetetrahydrofolate + Glycine + H2O <=> Tetrahydrofolate + L-Serine (R00945, EC 2.1.2.1). Catalysed by glycine hydroxymethyltransferase: glyA (B737_1804), glyA (B737_7442), glyA (B737_8627).
- Hydroxypyruvate <=> D-Glycerate. D-Glycerate + NAD+ <=> Hydroxypyruvate + NADH + H+ (R01388, EC 1.1.1.26). Catalysed by glyoxylate reductase: B737_1837.
- D-Glycerate <=> 2-Phospho-D-glycerate. D-Glycerate + ATP <=> 2-Phospho-D-glycerate + ADP (R08572, EC 2.7.1.165). Catalysed by glycerate 2-kinase: glxK (B737_1836), glxK (B737_4534).
- 2-Phospho-D-glycerate <=> Phosphoenolpyruvate. 2-Phospho-D-glycerate <=> Phosphoenolpyruvate + H2O (R00658, EC 4.2.1.11). Catalysed by enolase 1/2/3: eno (B737_8020), eno (B737_8074).
- Acetate <=> Acetyl phosphate. ATP + Acetate <=> ADP + Acetyl phosphate (R00315, EC 2.7.2.1). Catalysed by acetate kinase: ackA (B737_5404), ackA (B737_6477).
- Acetate <=> Acetyl-CoA. ATP + Acetate + CoA <=> AMP + Diphosphate + Acetyl-CoA (R00235, EC 6.2.1.1). Catalysed by acetyl-CoA synthetase: acs (B737_4937), acs (B737_5276), acs (B737_8685).
- 10-Formyltetrahydrofolate <=> 5,10-Methenyltetrahydrofolate. 5,10-Methenyltetrahydrofolate + H2O <=> 10-Formyltetrahydrofolate + H+ (R01655, EC 3.5.4.9). Catalysed by methylenetetrahydrofolate dehydrogenase (NADP+) / methenyltetrahydrofolate cyclohydrolase: folD (B737_0818).
- 5,10-Methenyltetrahydrofolate <=> 5,10-Methylenetetrahydrofolate. 5,10-Methylenetetrahydrofolate + NADP+ <=> 5,10-Methenyltetrahydrofolate + NADPH (R01220, EC 1.5.1.5). Catalysed by methylenetetrahydrofolate dehydrogenase (NADP+) / methenyltetrahydrofolate cyclohydrolase: folD.
- 5,10-Methylenetetrahydrofolate <=> 5-Methyltetrahydrofolate. 5-Methyltetrahydrofolate + NAD+ <=> 5,10-Methylenetetrahydrofolate + NADH + H+ (R07168, EC 1.5.1.54). Catalysed by methylenetetrahydrofolate reductase (NADH): metF (B737_2301).
- Maleic acid <=> Fumarate (R01087, EC 5.2.1.1). Catalysed by maleate isomerase: B737_7754.
- (2R)-3-Sulfolactate <=> 3-Sulfopyruvate. (2R)-3-Sulfolactate + NAD+ <=> 3-Sulfopyruvate + NADH + H+ (R07136, EC 1.1.1.37). Catalysed by malate dehydrogenase: mdh.
- D-Galactonate <=> 2-Dehydro-3-deoxy-D-galactonate. D-Galactonate <=> 2-Dehydro-3-deoxy-D-galactonate + H2O (R03033, EC 4.2.1.6). Catalysed by galactonate dehydratase: B737_3111, dgoA (B737_7129), dgoA (B737_8932).
- 2-Hydroxycyclohexane-1-carbonyl-CoA <=> 2-Oxocyclohexane-1-carbonyl-CoA. 2-Hydroxycyclohexane-1-carbonyl-CoA + NAD+ <=> 2-Oxocyclohexane-1-carbonyl-CoA + NADH + H+ (R05582, EC 1.1.1.-). Catalysed by 2-hydroxycyclohexanecarboxyl-CoA dehydrogenase: B737_3773, badH (B737_3816), B737_7035, B737_7105.
- L-Ribulose 5-phosphate <=> D-Xylulose 5-phosphate (R05850, EC 5.1.3.4). Catalysed by L-ribulose-5-phosphate 4-epimerase: araD (B737_4349).
- 2-Dehydro-3-deoxy-D-gluconate <=> 2-Dehydro-3-deoxy-6-phospho-D-gluconate. ATP + 2-Dehydro-3-deoxy-D-gluconate <=> ADP + 2-Dehydro-3-deoxy-6-phospho-D-gluconate (R01541, EC 2.7.1.45). Catalysed by 2-dehydro-3-deoxygluconokinase: kdgK (B737_5977).
- 3-Oxopropanoate <=> Acetyl-CoA. 3-Oxopropanoate + CoA + NAD+ <=> Acetyl-CoA + CO2 + NADH + H+ (R00705, EC 1.2.1.18, 1.2.1.27). Catalysed by malonate-semialdehyde dehydrogenase (acetylating) / methylmalonate-semialdehyde dehydrogenase: mmsA (B737_3013), mmsA (B737_6536).
- 3-Oxopropanoate <=> Acetyl-CoA. 3-Oxopropanoate + CoA + NADP+ <=> Acetyl-CoA + CO2 + NADPH + H+ (R00706, EC 1.2.1.18). Catalysed by malonate-semialdehyde dehydrogenase (acetylating) / methylmalonate-semialdehyde dehydrogenase: mmsA.
- D-Fructose 6-phosphate <=> D-Fructose 1,6-bisphosphate. ATP + D-Fructose 6-phosphate <=> ADP + D-Fructose 1,6-bisphosphate (R00756, EC 2.7.1.11). Catalysed by ATP-dependent phosphofructokinase / diphosphate-dependent phosphofructokinase: pfk (B737_2434).
- 3-(Methylthio)acryloyl-CoA <=> Methanethiol + Acetaldehyde. 3-(Methylthio)acryloyl-CoA + 2 H2O <=> Acetaldehyde + Methanethiol + CoA + CO2 (R10936, EC 4.2.1.155). Catalysed by (methylthio)acryloyl-CoA hydratase: paaG (B737_3233).
- 4,5-Dihydroxyphthalate <=> 3,4-Dihydroxybenzoate. 4,5-Dihydroxyphthalate <=> 3,4-Dihydroxybenzoate + CO2 (R01635, EC 4.1.1.55). Catalysed by 4,5-dihydroxyphthalate decarboxylase: B737_6224.
- Thiosulfate <=> Tetrathionate. 2 Thiosulfate + Decylubiquinone <=> Tetrathionate + Decylubiquinol (R07177, EC 1.8.5.2). Catalysed by thiosulfate dehydrogenase (quinone) large subunit: B737_5396.
- (Z)-But-2-ene-1,2,3-tricarboxylate <=> (2S,3R)-3-Hydroxybutane-1,2,3-tricarboxylate. (2S,3R)-3-Hydroxybutane-1,2,3-tricarboxylate <=> (Z)-But-2-ene-1,2,3-tricarboxylate + H2O (R04425, EC 4.2.1.99). Catalysed by aconitate hydratase A / 2-methylisocitrate dehydratase: acnA.
- Acetaldehyde <=> Acetate. Acetaldehyde + NAD+ + H2O <=> Acetate + NADH + H+ (R00710, EC 1.2.1.3). Catalysed by aldehyde dehydrogenase (NAD+): B737_0879, B737_1393, B737_3788, B737_7025, B737_7101.
- Acetate <=> Acetyl-CoA. ATP + Acetate + CoA <=> ADP + Acetyl-CoA + Orthophosphate (R00229, EC 6.2.1.13). Catalysed by acetate---CoA ligase (ADP-forming): bioW (B737_3796).
- Glycolate <=> Glyoxylate. Glycolate + Oxygen <=> Glyoxylate + Hydrogen peroxide (R00475, EC 1.1.3.15). Catalysed by glycolate dehydrogenase FAD-linked subunit: glcD (B737_7765), dld (B737_8989).
- Glycolate <=> Glyoxylate. Glycolate + Acceptor <=> Glyoxylate + Reduced acceptor (R00476, EC 1.1.99.14). Catalysed by glycolate dehydrogenase FAD-linked subunit: glcD, dld.
- Glycolate <=> Glyoxylate. Glycolate + NAD+ <=> Glyoxylate + NADH + H+ (R00717, EC 1.1.1.26). Catalysed by glyoxylate reductase: B737_1837.
- Succinate + 2-Hydroxy-2,4-pentadienoate <=> 2-Hydroxy-6-oxonona-2,4-diene-1,9-dioate. 2-Hydroxy-2,4-pentadienoate + Succinate <=> 2-Hydroxy-6-oxonona-2,4-diene-1,9-dioate + H2O (R02603, EC 3.7.1.14). Catalysed by 2-hydroxy-6-oxonona-2,4-dienedioate hydrolase: mhpC.
- Fumarate + Acetoacetate <=> 4-Fumarylacetoacetate. Acetoacetate + Fumarate <=> 4-Fumarylacetoacetate + H2O (R01364, EC 3.7.1.2). Catalysed by fumarylacetoacetase: B737_2943.
- (S)-Malate <=> Glyoxylate. (S)-Malate + CoA <=> Acetyl-CoA + H2O + Glyoxylate (R00472, EC 2.3.3.9). Catalysed by malate synthase: aceB (B737_1629), aceB (B737_1897).
- Pyruvate <=> Phosphoenolpyruvate. ATP + Pyruvate <=> ADP + Phosphoenolpyruvate (R00200, EC 2.7.1.40). Catalysed by pyruvate kinase: pyk (B737_2443).
- Phosphoenolpyruvate <=> Enolpyruvoyl-2-diphospho-5'-guanosine. Phosphoenolpyruvate + GTP <=> Enolpyruvoyl-2-diphospho-5'-guanosine + Diphosphate (R12646, EC 2.7.7.105). Catalysed by 2-phospho-L-lactate/phosphoenolpyruvate guanylyltransferase: B737_1717.
- Enolpyruvoyl-2-diphospho-5'-guanosine + 7,8-Didemethyl-8-hydroxy-5-deazariboflavin <=> Dehydro coenzyme F420-0. Enolpyruvoyl-2-diphospho-5'-guanosine + 7,8-Didemethyl-8-hydroxy-5-deazariboflavin <=> GMP + Dehydro coenzyme F420-0 (R12648, EC 2.7.8.28). Catalysed by LPPG:FO 2-phospho-L-lactate transferase: cofD.
- Dehydro coenzyme F420-0 <=> Coenzyme F420-0. Coenzyme F420-0 + FMN <=> Dehydro coenzyme F420-0 + Reduced FMN (R12720, EC 1.3.8.17). Catalysed by dehydro coenzyme F420 reductase / coenzyme F420-0:L-glutamate ligase / coenzyme F420-1:gamma-L-glutamate ligase: B737_1019.
- Pyruvate <=> Acetyl-CoA. Pyruvate + CoA + NAD+ <=> Acetyl-CoA + CO2 + NADH + H+ (R00209, EC 1.2.1.104). Catalysed by pyruvate dehydrogenase E1 component: aceE (B737_1972), aceE (B737_2097); dihydrolipoyl dehydrogenase: pdhD (B737_2150), pdhD (B737_6826); pyruvate dehydrogenase E2 component (dihydrolipoyllysine-residue acetyltransferase): sucB (B737_2149).
- Succinate semialdehyde <=> Succinate. Succinate semialdehyde + NAD+ + H2O <=> Succinate + NADH + H+ (R00713, EC 1.2.1.16). Catalysed by succinate-semialdehyde dehydrogenase / glutarate-semialdehyde dehydrogenase: gabD.
- Succinate semialdehyde <=> Succinate. Succinate semialdehyde + NADP+ + H2O <=> Succinate + NADPH + H+ (R00714, EC 1.2.1.16, 1.2.1.79). Catalysed by succinate-semialdehyde dehydrogenase / glutarate-semialdehyde dehydrogenase: gabD.
- (S)-3-Hydroxybutanoyl-CoA <=> Acetoacetyl-CoA. (S)-3-Hydroxybutanoyl-CoA + NADP+ <=> Acetoacetyl-CoA + NADPH + H+ (R01976, EC 1.1.1.157). Catalysed by 3-hydroxybutyryl-CoA dehydrogenase: paaH.
- 3-Methyl-cis,cis-hexadienedioate <=> 3-Methylmuconolactone (R09229, EC 5.5.1.1). Catalysed by muconate cycloisomerase: B737_5011.
- Oxaloacetate <=> Phosphoenolpyruvate. GTP + Oxaloacetate <=> GDP + Phosphoenolpyruvate + CO2 (R00431, EC 4.1.1.32). Catalysed by phosphoenolpyruvate carboxykinase (GTP): pckA (B737_9116).
- Oxaloacetate <=> Phosphoenolpyruvate. ITP + Oxaloacetate <=> IDP + Phosphoenolpyruvate + CO2 (R00726, EC 4.1.1.32). Catalysed by phosphoenolpyruvate carboxykinase (GTP): pckA.
- Adipate semialdehyde <=> Adipate. Adipate semialdehyde + NADP+ + H2O <=> Adipate + NADPH + H+ (R05099, EC 1.2.1.4). Catalysed by NADP-dependent aldehyde dehydrogenase: B737_5887.
- Adipyl-CoA <=> 5-Carboxy-2-pentenoyl-CoA. Adipyl-CoA + FAD <=> 5-Carboxy-2-pentenoyl-CoA + FADH2 (R06943, EC 1.3.99.-). Catalysed by acyl-CoA dehydrogenase: B737_2125.
- L-Glutamate <=> L-Glutamine. 2 L-Glutamate + NADP+ <=> L-Glutamine + 2-Oxoglutarate + NADPH + H+ (R00114, EC 1.4.1.13). Catalysed by glutamate synthase (NADPH) large chain: gltB; glutamate synthase (NADPH) small chain: gltD.
- L-Glutamate <=> 2-Oxoglutarate. L-Glutamate + NAD+ + H2O <=> 2-Oxoglutarate + Ammonia + NADH + H+ (R00243, EC 1.4.1.2, 1.4.1.3). Catalysed by glutamate dehydrogenase (NAD(P)+): B737_1339, B737_4908; glutamate dehydrogenase: B737_6725.
- 2-Oxoglutarate <=> Succinyl-CoA. 2-Oxoglutarate + CoA + NAD+ <=> Succinyl-CoA + CO2 + NADH + H+ (R08549, EC 1.2.1.105). Catalysed by dihydrolipoyl dehydrogenase: pdhD; multifunctional 2-oxoglutarate metabolism enzyme: kgd (B737_7831).
- L-Glutamate <=> 4-Aminobutanoate. L-Glutamate <=> 4-Aminobutanoate + CO2 (R00261, EC 4.1.1.15). Catalysed by glutamate decarboxylase: gadB (B737_8735).
- 4-Aminobutanoate <=> Succinate semialdehyde. 4-Aminobutanoate + 2-Oxoglutarate <=> Succinate semialdehyde + L-Glutamate (R01648, EC 2.6.1.19). Catalysed by 4-aminobutyrate aminotransferase: B737_0189, gabT (B737_7760); 4-aminobutyrate aminotransferase / (S)-3-amino-2-methylpropionate transaminase / 5-aminovalerate transaminase: gabT.
- L-Glutamate <=> L-Glutamyl-tRNA(Glu). tRNA(Glu) + L-Glutamate + ATP <=> L-Glutamyl-tRNA(Glu) + Diphosphate + AMP (R05578, EC 6.1.1.17). Catalysed by glutamyl-tRNA synthetase: gltX (B737_4087).
- L-Glutamyl-tRNA(Glu) <=> (S)-4-Amino-5-oxopentanoate. L-Glutamyl-tRNA(Glu) + NADPH + H+ <=> (S)-4-Amino-5-oxopentanoate + tRNA(Glu) + NADP+ (R04109, EC 1.2.1.70). Catalysed by glutamyl-tRNA reductase: hemA (B737_0480).
- (S)-4-Amino-5-oxopentanoate <=> 5-Aminolevulinate. 5-Aminolevulinate <=> (S)-4-Amino-5-oxopentanoate (R02272, EC 5.4.3.8). Catalysed by glutamate-1-semialdehyde 2,1-aminomutase: hemL (B737_0494), hemL (B737_0559).
- 5-Aminolevulinate <=> Porphobilinogen. 2 5-Aminolevulinate <=> Porphobilinogen + 2 H2O (R00036, EC 4.2.1.24). Catalysed by porphobilinogen synthase: hemB (B737_0485).
- Porphobilinogen <=> Hydroxymethylbilane. 4 Porphobilinogen + H2O <=> Hydroxymethylbilane + 4 Ammonia (R00084, EC 2.5.1.61). Catalysed by hydroxymethylbilane synthase: hemC (B737_0481).
- Hydroxymethylbilane <=> Uroporphyrinogen III. Hydroxymethylbilane <=> Uroporphyrinogen III + H2O (R03165, EC 4.2.1.75). Catalysed by uroporphyrinogen-III synthase: hemD (B737_1120), hemD (B737_1125); uroporphyrinogen III methyltransferase / synthase: hemD (B737_0482).
- Uroporphyrinogen III <=> Precorrin 2. 2 S-Adenosyl-L-methionine + Uroporphyrinogen III <=> 2 S-Adenosyl-L-homocysteine + Precorrin 2 (R03194, EC 2.1.1.107). Catalysed by uroporphyrin-III C-methyltransferase / precorrin-2 dehydrogenase / sirohydrochlorin ferrochelatase: cysG (B737_4940); uroporphyrinogen III methyltransferase / synthase: hemD.
- Precorrin 2 <=> Sirohydrochlorin. Precorrin 2 + NAD+ <=> Sirohydrochlorin + NADH + H+ (R03947, EC 1.3.1.76). Catalysed by uroporphyrin-III C-methyltransferase / precorrin-2 dehydrogenase / sirohydrochlorin ferrochelatase: cysG.
- Isocitrate <=> Glyoxylate. Isocitrate <=> Succinate + Glyoxylate (R00479, EC 4.1.3.1). Catalysed by isocitrate/methylisocitrate lyase: aceA (B737_1628).
- 3-Phospho-D-glycerate <=> 3-Phosphonooxypyruvate. 3-Phospho-D-glycerate + NAD+ <=> 3-Phosphonooxypyruvate + NADH + H+ (R01513, EC 1.1.1.95). Catalysed by D-3-phosphoglycerate dehydrogenase / 2-oxoglutarate reductase: serA (B737_1683).
- D-Fructose 6-phosphate <=> D-Erythrose 4-phosphate. D-Fructose 6-phosphate + Orthophosphate <=> Acetyl phosphate + D-Erythrose 4-phosphate + H2O (R00761, EC 4.1.2.22). Catalysed by xylulose-5-phosphate/fructose-6-phosphate phosphoketolase: B737_5412, B737_6478.
- D-Fructose 6-phosphate <=> D-Fructose 1,6-bisphosphate. Diphosphate + D-Fructose 6-phosphate <=> Orthophosphate + D-Fructose 1,6-bisphosphate (R00764, EC 2.7.1.90). Catalysed by ATP-dependent phosphofructokinase / diphosphate-dependent phosphofructokinase: pfk.
- D-Ribose 5-phosphate <=> 5-Phospho-alpha-D-ribose 1-diphosphate. ATP + D-Ribose 5-phosphate <=> AMP + 5-Phospho-alpha-D-ribose 1-diphosphate (R01049, EC 2.7.6.1). Catalysed by ribose-phosphate pyrophosphokinase: prsA (B737_0081), prsA (B737_8109).
- Hydrogen sulfide + O-Acetyl-L-serine <=> Acetate + L-Cysteine. O-Acetyl-L-serine + Hydrogen sulfide <=> L-Cysteine + Acetate (R00897, EC 2.5.1.47). Catalysed by cysteine synthase: cysK (B737_0506).
- L-Serine <=> 5,10-Methylenetetrahydromethanopterin. L-Serine + 5,6,7,8-Tetrahydromethanopterin <=> 5,10-Methylenetetrahydromethanopterin + Glycine + H2O (R09099, EC 2.1.2.1). Catalysed by glycine hydroxymethyltransferase: glyA.
- 2-Phospho-D-glycerate <=> 3-Phospho-D-glycerate (R01518, EC 5.4.2.11). Catalysed by 2,3-bisphosphoglycerate-dependent phosphoglycerate mutase: gpm (B737_0457).
- alpha-D-Glucose 6-phosphate <=> beta-D-Fructose 6-phosphate (R02740, EC 5.3.1.9). Catalysed by glucose-6-phosphate isomerase: pgi.
- Homogentisate <=> 4-Maleylacetoacetate. Homogentisate + Oxygen <=> 4-Maleylacetoacetate (R02519, EC 1.13.11.5). Catalysed by homogentisate 1,2-dioxygenase: hmgA (B737_0155).
- Benzene-1,2,4-triol <=> 2-Maleylacetate. Benzene-1,2,4-triol + Oxygen <=> 2-Maleylacetate (R03891, EC 1.13.11.37). Catalysed by hydroxyquinol 1,2-dioxygenase: catA (B737_4795).
- Benzene-1,2,4-triol <=> 3-Hydroxy-cis,cis-muconate. Benzene-1,2,4-triol + Oxygen <=> 3-Hydroxy-cis,cis-muconate (R04061, EC 1.13.11.37). Catalysed by hydroxyquinol 1,2-dioxygenase: catA.
- Maleylpyruvate <=> 3-Fumarylpyruvate (R03868, EC 5.2.1.4). Catalysed by maleylpyruvate isomerase: B737_0775.
- 3,4-Dihydroxybenzoate <=> 3-Carboxy-cis,cis-muconate. 3,4-Dihydroxybenzoate + Oxygen <=> 3-Carboxy-cis,cis-muconate (R01631, EC 1.13.11.3). Catalysed by protocatechuate 3,4-dioxygenase, alpha subunit: pcaG (B737_1848); protocatechuate 3,4-dioxygenase, beta subunit: pcaH (B737_1847).
- Formate <=> CO2. Formate + NAD+ <=> H+ + CO2 + NADH (R00519, EC 1.17.1.9). Catalysed by formate dehydrogenase major subunit: B737_3170, B737_5664; formate dehydrogenase iron-sulfur subunit: B737_3169, B737_5665.
- 4-Hydroxybenzoate <=> 3,4-Dihydroxybenzoate. 4-Hydroxybenzoate + Oxygen + NADPH + H+ <=> 3,4-Dihydroxybenzoate + NADP+ + H2O (R01298, EC 1.14.13.2). Catalysed by p-hydroxybenzoate 3-monooxygenase: pobA (B737_0393), pobA (B737_1284), pobA (B737_7466).
- Benzoyl-CoA <=> 2,3-Epoxy-2,3-dihydrobenzoyl-CoA. Benzoyl-CoA + NADPH + H+ + Oxygen <=> 2,3-Epoxy-2,3-dihydrobenzoyl-CoA + NADP+ + H2O (R09555, EC 1.14.13.208). Catalysed by benzoyl-CoA 2,3-epoxidase subunit B: B737_8480.
- 2,3-Dihydroxytoluene <=> 2-Hydroxy-6-keto-2,4-heptadienoate. 2,3-Dihydroxytoluene + Oxygen <=> 2-Hydroxy-6-keto-2,4-heptadienoate (R04089, EC 1.13.11.2). Catalysed by catechol 2,3-dioxygenase: B737_7202.
- Formaldehyde <=> Formate. Formaldehyde + NAD+ + H2O <=> Formate + NADH + H+ (R00604, EC 1.2.1.46). Catalysed by glutathione-independent formaldehyde dehydrogenase: B737_6464.
- Formaldehyde <=> 5,10-Methylenetetrahydromethanopterin. 5,6,7,8-Tetrahydromethanopterin + Formaldehyde <=> 5,10-Methylenetetrahydromethanopterin + H2O (R08058, EC 4.2.1.147). Catalysed by 5,6,7,8-tetrahydromethanopterin hydro-lyase: B737_6120.
- 3-Hydroxybenzaldehyde <=> 3-Hydroxybenzoate. 3-Hydroxybenzaldehyde + NAD+ + H2O <=> 3-Hydroxybenzoate + NADH + H+ (R07667, EC 1.2.1.28). Catalysed by benzaldehyde dehydrogenase (NAD): xylC.
- 4-Hydroxybenzaldehyde <=> 4-Hydroxybenzoate. 4-Hydroxybenzaldehyde + NAD+ + H2O <=> 4-Hydroxybenzoate + NADH + H+ (R01293, EC 1.2.1.28). Catalysed by benzaldehyde dehydrogenase (NAD): xylC.
- D-Gluconic acid <=> 6-Phospho-D-gluconate. ATP + D-Gluconic acid <=> ADP + 6-Phospho-D-gluconate (R01737, EC 2.7.1.12). Catalysed by gluconokinase: gntK (B737_1157).
- L-Aspartate 4-semialdehyde <=> (2S,4S)-4-Hydroxy-2,3,4,5-tetrahydrodipicolinate. L-Aspartate 4-semialdehyde + Pyruvate <=> (2S,4S)-4-Hydroxy-2,3,4,5-tetrahydrodipicolinate + H2O (R10147, EC 4.3.3.7). Catalysed by 4-hydroxy-tetrahydrodipicolinate synthase: dapA (B737_6209), dapA (B737_7318), dapA (B737_8840).
- L-2,4-Diaminobutanoate <=> 1,3-Diaminopropane. L-2,4-Diaminobutanoate <=> 1,3-Diaminopropane + CO2 (R07650, EC 4.1.1.86). Catalysed by L-2,4-diaminobutyrate decarboxylase: B737_2665.
- Ectoine <=> 5-Hydroxyectoine. Ectoine + 2-Oxoglutarate + Oxygen <=> 5-Hydroxyectoine + Succinate + CO2 (R08050, EC 1.14.11.55). Catalysed by ectoine hydroxylase: ectD (B737_8464).
- 3-Hydroxypimeloyl-CoA <=> 3-Oxopimeloyl-CoA. 3-Hydroxypimeloyl-CoA + NAD+ <=> 3-Oxopimeloyl-CoA + NADH + H+ (R05305, EC 1.1.1.35). Catalysed by 3-hydroxyacyl-CoA dehydrogenase / enoyl-CoA hydratase / 3-hydroxybutyryl-CoA epimerase: fadB.
- 3-Oxopimeloyl-CoA <=> Glutaryl-CoA. 3-Oxopimeloyl-CoA + CoA <=> Glutaryl-CoA + Acetyl-CoA (R05586, EC 2.3.1.16). Catalysed by acetyl-CoA acyltransferase: atoB, fadA.
- Xanthine <=> Urate. Xanthine + NAD+ + H2O <=> Urate + NADH + H+ (R02103, EC 1.17.1.4). Catalysed by xanthine dehydrogenase YagR molybdenum-binding subunit: B737_3008, B737_3600, B737_3676; xanthine dehydrogenase YagS FAD-binding subunit: B737_3009, B737_3601, B737_3678, B737_5681; xanthine dehydrogenase YagT iron-sulfur-binding subunit: B737_3602, B737_3679, B737_5682.
- Urate <=> 5-Hydroxyisourate. Urate + Oxygen + H2O <=> 5-Hydroxyisourate + Hydrogen peroxide (R02106, EC 1.7.3.3). Catalysed by urate oxidase: B737_1912.
- 5-Hydroxyisourate <=> 5-Hydroxy-2-oxo-4-ureido-2,5-dihydro-1H-imidazole-5-carboxylate. 5-Hydroxyisourate + H2O <=> 5-Hydroxy-2-oxo-4-ureido-2,5-dihydro-1H-imidazole-5-carboxylate (R06601, EC 3.5.2.17). Catalysed by 5-hydroxyisourate hydrolase: B737_1913.
- 5-Hydroxy-2-oxo-4-ureido-2,5-dihydro-1H-imidazole-5-carboxylate <=> (S)-Allantoin. 5-Hydroxy-2-oxo-4-ureido-2,5-dihydro-1H-imidazole-5-carboxylate <=> (S)-Allantoin + CO2 (R06604, EC 4.1.1.97). Catalysed by 2-oxo-4-hydroxy-4-carboxy-5-ureidoimidazoline decarboxylase: B737_1914.
- (S)-Allantoin <=> Allantoate. (S)-Allantoin + H2O <=> Allantoate (R02425, EC 3.5.2.5). Catalysed by allantoinase: allB (B737_1916).
- Allantoate <=> (S)-Ureidoglycolate + Urea. Allantoate + H2O <=> (S)-Ureidoglycolate + Urea (R02422, EC 3.5.3.4). Catalysed by allantoicase: alc (B737_1917).
- Urea <=> HCO3- + Ammonia. Urea + 2 H2O <=> HCO3- + 2 Ammonia (R13420, EC 3.5.1.5). Catalysed by urease subunit alpha: ureC (B737_8320); urease subunit beta: ureB (B737_8321); urease subunit gamma: ureA (B737_8322).
- Ammonia <=> L-Glutamine. ATP + L-Glutamate + Ammonia <=> ADP + Orthophosphate + L-Glutamine (R00253, EC 6.3.1.2). Catalysed by glutamine synthetase: glnA2 (B737_1214), glnA (B737_1223), glnA41 (B737_1795), glnA31 (B737_2275), glnA32 (B737_2561), glnA42 (B737_2668).
- (S)-Allantoin <=> (R)(-)-Allantoin (R03925, EC 5.1.99.3). Catalysed by allantoin racemase: B737_5934.
- 1,3,7-Trimethyluric acid <=> 3,6,8-Trimethylallantoin. 1,3,7-Trimethyluric acid + Oxygen + 2 H2O <=> 3,6,8-Trimethylallantoin + CO2 + Hydrogen peroxide (R07981, EC 1.7.3.3). Catalysed by urate oxidase: B737_1912.
- Acrylic acid <=> Propenoyl-CoA. Acetyl-CoA + Acrylic acid <=> Acetate + Propenoyl-CoA (R05509, EC 2.8.3.12). Catalysed by glutaconate CoA-transferase, subunit A: gctA (B737_1844); glutaconate CoA-transferase, subunit B: gctB (B737_1845).
- Acrylic acid <=> Acrylamide. Acrylic acid + Ammonia <=> Acrylamide + H2O (R05551, EC 3.5.1.4). Catalysed by amidase: amiE (B737_0411), amiE (B737_1215), B737_4175, amiE (B737_5753), amiE (B737_7262).
- O-Succinyl-L-homoserine + Hydrogen sulfide <=> L-Homocysteine + Succinate (R01288, EC 2.5.1.48). Catalysed by cystathionine gamma-synthase: metB (B737_0060), metB (B737_7983).
- Anthranilate <=> Anthraniloyl-CoA. ATP + Anthranilate + CoA <=> AMP + Diphosphate + Anthraniloyl-CoA (R00982, EC 6.2.1.32). Catalysed by 2-aminobenzoate-CoA ligase: acs (B737_3321).
- Anthraniloyl-CoA <=> 2-Amino-5-oxocyclohex-1-enecarbonyl-CoA. Anthraniloyl-CoA + Oxygen + 2 NADH + 2 H+ <=> 2-Amino-5-oxocyclohex-1-enecarbonyl-CoA + H2O + 2 NAD+ (R03998, EC 1.14.13.40). Catalysed by anthraniloyl-CoA monooxygenase: B737_8238.
- Anthraniloyl-CoA <=> 2-Amino-5-oxocyclohex-1-enecarbonyl-CoA. Anthraniloyl-CoA + Oxygen + 2 NADPH + 2 H+ <=> 2-Amino-5-oxocyclohex-1-enecarbonyl-CoA + H2O + 2 NADP+ (R03999, EC 1.14.13.40). Catalysed by anthraniloyl-CoA monooxygenase: B737_8238.
- Thiosulfate <=> Sulfite. Thiosulfate + Cyanide ion <=> Sulfite + Thiocyanate (R01931, EC 2.8.1.1). Catalysed by thiosulfate/3-mercaptopyruvate sulfurtransferase: sseA (B737_2391), sseA (B737_8877).
- D-Glucose 1-phosphate <=> UDP-glucose. UTP + D-Glucose 1-phosphate <=> Diphosphate + UDP-glucose (R00289, EC 2.7.7.9). Catalysed by UTP--glucose-1-phosphate uridylyltransferase: galU (B737_8184).
- UDP-glucose <=> UDP-glucuronate. UDP-glucose + H2O + 2 NAD+ <=> UDP-glucuronate + 2 NADH + 2 H+ (R00286, EC 1.1.1.22). Catalysed by UDPglucose 6-dehydrogenase: ugd (B737_0103), ugd (B737_4218).
- O-Phospho-L-serine <=> L-Serine. O-Phospho-L-serine + H2O <=> L-Serine + Orthophosphate (R00582, EC 3.1.3.3). Catalysed by phosphoserine phosphatase: serB (B737_7611).
- Ethanol <=> Acetaldehyde. Ethanol + NADP+ <=> Acetaldehyde + NADPH + H+ (R00746, EC 1.1.1.2). Catalysed by alcohol dehydrogenase (NADP+): adh (B737_0445), adh (B737_3948).
- Ethanol <=> Acetaldehyde. Ethanol + NAD+ <=> Acetaldehyde + NADH + H+ (R00754, EC 1.1.1.1). Catalysed by alcohol dehydrogenase, propanol-preferring: adh (B737_3411), adh (B737_3465).
- D-Fructose 1-phosphate <=> Glycerone phosphate. D-Fructose 1-phosphate <=> Glycerone phosphate + D-Glyceraldehyde (R02568, EC 4.1.2.13). Catalysed by fructose-bisphosphate aldolase, class II: fbaA.
- alpha-D-Glucose <=> beta-D-Glucose (R01602, EC 5.1.3.3). Catalysed by aldose 1-epimerase: galM (B737_3324), galM (B737_8306).
- D-Glucono-1,5-lactone <=> D-Gluconic acid. D-Glucono-1,5-lactone + H2O <=> D-Gluconic acid (R01519, EC 3.1.1.17). Catalysed by gluconolactonase: B737_1790, B737_3865.
- beta-D-Glucose <=> beta-D-Glucose 6-phosphate. ATP + beta-D-Glucose <=> ADP + beta-D-Glucose 6-phosphate (R01600, EC 2.7.1.2). Catalysed by glucokinase: glk (B737_2425), glk (B737_6933).
- beta-D-Glucose <=> beta-D-Glucose 6-phosphate. Polyphosphate + beta-D-Glucose <=> Polyphosphate + beta-D-Glucose 6-phosphate (R02187, EC 2.7.1.63). Catalysed by polyphosphate glucokinase: ppgK (B737_2575).
- alpha-D-Glucose <=> alpha-D-Glucose 6-phosphate. ATP + alpha-D-Glucose <=> ADP + alpha-D-Glucose 6-phosphate (R01786, EC 2.7.1.2). Catalysed by glucokinase: glk.
- alpha-D-Glucose <=> alpha-D-Glucose 6-phosphate. Polyphosphate + alpha-D-Glucose <=> Polyphosphate + alpha-D-Glucose 6-phosphate (R02189, EC 2.7.1.63). Catalysed by polyphosphate glucokinase: ppgK.
- Butanal <=> Butanoyl-CoA. Butanal + CoA + NAD+ <=> Butanoyl-CoA + NADH + H+ (R01172, EC 1.2.1.10). Catalysed by acetaldehyde dehydrogenase: mhpF.
- Butanoyl-CoA <=> Crotonoyl-CoA. Butanoyl-CoA + NADP+ <=> Crotonoyl-CoA + NADPH + H+ (R09738, EC 1.3.1.86). Catalysed by crotonyl-CoA reductase: qor (B737_1565).
- myo-Inositol <=> 2,4,6/3,5-Pentahydroxycyclohexanone. myo-Inositol + NAD+ <=> 2,4,6/3,5-Pentahydroxycyclohexanone + NADH + H+ (R01183, EC 1.1.1.18). Catalysed by myo-inositol 2-dehydrogenase / D-chiro-inositol 1-dehydrogenase: iolG (B737_1877).
- 2,4,6/3,5-Pentahydroxycyclohexanone <=> 3D-3,5/4-Trihydroxycyclohexane-1,2-dione. 2,4,6/3,5-Pentahydroxycyclohexanone <=> 3D-3,5/4-Trihydroxycyclohexane-1,2-dione + H2O (R02782, EC 4.2.1.44). Catalysed by inosose dehydratase: iolE (B737_1875), iolE (B737_7141).
- 3D-3,5/4-Trihydroxycyclohexane-1,2-dione <=> 5-Deoxy-D-glucuronate. 3D-3,5/4-Trihydroxycyclohexane-1,2-dione + H2O <=> 5-Deoxy-D-glucuronate (R08603, EC 3.7.1.22). Catalysed by 3D-(3,5/4)-trihydroxycyclohexane-1,2-dione acylhydrolase (decyclizing): iolD (B737_1867).
- 5-Deoxy-D-glucuronate <=> 2-Deoxy-5-keto-D-gluconic acid (R08503, EC 5.3.1.30). Catalysed by 5-deoxy-glucuronate isomerase: iolB (B737_1869).
- 2-Deoxy-5-keto-D-gluconic acid <=> 2-Deoxy-5-keto-D-gluconic acid 6-phosphate. 2-Deoxy-5-keto-D-gluconic acid + ATP <=> 2-Deoxy-5-keto-D-gluconic acid 6-phosphate + ADP (R05661, EC 2.7.1.92). Catalysed by 5-dehydro-2-deoxygluconokinase: iolC (B737_1871).
- Benzoyl phosphate <=> Benzoate. Benzoyl phosphate + H2O <=> Benzoate + Orthophosphate (R01421, EC 3.6.1.7). Catalysed by acylphosphatase: acyP (B737_1888).
- Cholesterol <=> Cholest-4-en-3-one. Cholesterol + Oxygen <=> Cholest-4-en-3-one + Hydrogen peroxide (R01459, EC 1.1.3.6). Catalysed by cholesterol oxidase: B737_0774, B737_1544, B737_7394.
- Cholest-4-en-3-one <=> Delta4-Dafachronic acid. Cholest-4-en-3-one + 6 Reduced ferredoxin + 6 H+ + 3 Oxygen <=> Delta4-Dafachronic acid + 6 Oxidized ferredoxin + 4 H2O (R11357, EC 1.14.15.29). Catalysed by cholest-4-en-3-one 26-monooxygenase: B737_2525.
- Delta4-Dafachronic acid <=> (25S)-3-Oxocholest-4-en-26-oyl-CoA. ATP + Delta4-Dafachronic acid + CoA <=> AMP + Diphosphate + (25S)-3-Oxocholest-4-en-26-oyl-CoA (R10770, EC 6.2.1.42). Catalysed by 3-oxocholest-4-en-26-oate---CoA ligase: B737_2532, B737_3836.
- (25S)-3-Oxocholest-4-en-26-oyl-CoA <=> 3-Oxocholest-4,24-dien-26-oyl-CoA. (25S)-3-Oxocholest-4-en-26-oyl-CoA + Acceptor <=> 3-Oxocholest-4,24-dien-26-oyl-CoA + Reduced acceptor (R13463, EC 1.3.99.-). Catalysed by 3-oxocholest-4-en-26-oyl-CoA dehydrogenase alpha subunit: B737_2396; 3-oxocholest-4-en-26-oyl-CoA dehydrogenase beta subunit: B737_2394.
- (25R)-3-Oxocholest-4-en-26-oate <=> (25R)-3-Oxocholest-4-en-26-oyl-CoA. (25R)-3-Oxocholest-4-en-26-oate + ATP + CoA <=> (25R)-3-Oxocholest-4-en-26-oyl-CoA + AMP + Diphosphate (R13461, EC 6.2.1.42). Catalysed by 3-oxocholest-4-en-26-oate---CoA ligase: B737_2532, B737_3836.
- Pyridoxine <=> Pyridoxal. Pyridoxine + NADP+ <=> Pyridoxal + NADPH + H+ (R01708, EC 1.1.1.65). Catalysed by pyridoxine 4-dehydrogenase: B737_0459, B737_1619, B737_3044, B737_6534, B737_7762, B737_8005.

The pathway described above: Microbial metabolism in diverse environments - Amycolatopsis mediterranei RB
KEGG pathway amz01120
